# Cardiolipin Biosynthesis CL(i-16:0/a-17:0/a-17:0/i-19:0) (PW375064)

Organism: Homo sapiens
Category: Metabolic

## Description
Cardiolipin (CL) is an important component of the inner mitochondrial membrane where it constitutes about 20% of the total lipid composition. It is essential for the optimal function of numerous enzymes that are involved in mitochondrial energy metabolism (Wikipedia). Cardiolipin biosynthesis occurs mainly in the mitochondria, but there also exists an alternative synthesis route for CDP-diacylglycerol that takes place in the endoplasmic reticulum. This second route may supplement this pathway. All membrane-localized enzymes are coloured dark green in the image. First, dihydroxyacetone phosphate (or glycerone phosphate) from glycolysis is used by the cytosolic enzyme glycerol-3-phosphate dehydrogenase [NAD(+)] to synthesize sn-glycerol 3-phosphate. Second, the mitochondrial outer membrane enzyme glycerol-3-phosphate acyltransferase esterifies an acyl-group to the sn-1 position of sn-glycerol 3-phosphate to form 1-acyl-sn-glycerol 3-phosphate (lysophosphatidic acid or LPA). Third, the enzyme 1-acyl-sn-glycerol-3-phosphate acyltransferase converts LPA into phosphatidic acid (PA or 1,2-diacyl-sn-glycerol 3-phosphate) by esterifying an acyl-group to the sn-2 position of the glycerol backbone. PA is then transferred to the inner mitochondrial membrane to continue cardiolipin synthesis. Fourth, magnesium-dependent phosphatidate cytidylyltransferase catalyzes the conversion of PA into CDP-diacylglycerol. Fifth, CDP-diacylglycerol--glycerol-3-phosphate 3-phosphatidyltransferase synthesizes phosphatidylglycerophosphate (PGP). Sixth, phosphatidylglycerophosphatase and protein-tyrosine phosphatase dephosphorylates PGP to form phosphatidylglycerol (PG). Last, cardiolipin synthase catalyzes the synthesis of cardiolipin by transferring a phosphatidyl group from a second CDP-diacylglycerol to PG. It requires a divalent metal cation cofactor.

## Reactions among these elements
1. Dihydroxyacetone phosphate + NADH => Glycerol 3-phosphate + NAD; catalysed by Glycerol-3-phosphate dehydrogenase [NAD(+)], cytoplasmic (GPD1)

## Proteins
Glycerol-3-phosphate dehydrogenase [NAD(+)], cytoplasmic (GPD1, P21695); 1-Acyl-sn-glycerol-3-phosphate acyltransferase epsilon (AGPAT5, Q9NUQ2); Phosphatidate cytidylyltransferase 2 (CDS2, O95674); CDP-diacylglycerol--glycerol-3-phosphate 3-phosphatidyltransferase, mitochondrial (PGS1, Q32NB8); Phosphatidylglycerophosphatase and protein-tyrosine phosphatase 1 (PTPMT1, Q8WUK0); Cardiolipin synthase (CRLS1, Q9UJA2); Glycerol-3-phosphate acyltransferase

## Genes in the diagram
GPAM

## Metabolites
Anteisoheptadecanoyl-CoA; CDP-DG(a-17:0/i-19:0); CDP-DG(i-16:0/a-17:0); Coenzyme A; Cytidine monophosphate; Cytidine triphosphate; Dihydroxyacetone phosphate; Glycerol 3-phosphate; Hydrogen Ion; Isohexadecanoyl-CoA; NAD; NADH; PG(16:0/16:0); Phosphate; Pyrophosphate; Water

## References
PMID 16678169, PMID 21173190, PMID 22409430, PMID 16460752